Model Exported from COBRA Toolbox (hongzhonglu/yeast_GEM_multi_omics_analysis): Phenylalanine, tyrosine and tryptophan biosynthesis
Organism: Saccharomyces cerevisiae S288C
20 reactions and 14 genes.

1. 2-deoxy-D-arabino-heptulosonate 7-phosphate synthetase
   D-erythrose 4-phosphate + H2O + phosphoenolpyruvate -> 7-phospho-2-dehydro-3-deoxy-D-arabino-heptonic acid + phosphate  (cytoplasm)
   Genes: ARO3 or ARO4

2. 3-dehydroquinate synthase
   7-phospho-2-dehydro-3-deoxy-D-arabino-heptonic acid -> 3-dehydroquinate + phosphate  (cytoplasm)
   Genes: ARO1

3. 3-dehydroquinate dehydratase
   3-dehydroquinate -> 3-dehydroshikimate + H2O  (cytoplasm)
   Genes: ARO1

4. shikimate dehydrogenase
   3-dehydroshikimate + H+ + NADPH -> NADP(+) + shikimate  (cytoplasm)
   Genes: ARO1

5. prephenate dehydrogenase (NADP)
   NADP(+) + prephenate -> 3-(4-hydroxyphenyl)pyruvate + CO2 + NADPH  (cytoplasm)
   Genes: TYR1

6. tyrosine transaminase
   3-(4-hydroxyphenyl)pyruvate + L-alanine <-> L-tyrosine + pyruvate  (cytoplasm)
   Genes: ARO9

7. phenylalanine transaminase
   L-phenylalanine + pyruvate <-> keto-phenylpyruvate + L-alanine  (cytoplasm)
   Genes: ARO9
   Note: MetaNetX ID curated (PR #220) | KEGG ID curated (PR #220)

8. phenylalanine transaminase
   2-oxoglutarate + L-phenylalanine <-> keto-phenylpyruvate + L-glutamate  (cytoplasm)
   Genes: ARO8
   Note: MetaNetX ID curated (PR #220)

9. tryptophan transaminase
   keto-phenylpyruvate + L-tryptophan -> indole-3-pyruvate + L-phenylalanine  (cytoplasm)
   Genes: ARO9

10. shikimate kinase
   ATP + shikimate -> 3-phosphoshikimic acid + ADP + H+  (cytoplasm)
   Genes: ARO1

11. 3-phosphoshikimate 1-carboxyvinyltransferase
   3-phosphoshikimic acid + phosphoenolpyruvate -> 5-O-(1-carboxyvinyl)-3-phosphoshikimic acid + phosphate  (cytoplasm)
   Genes: ARO1

12. chorismate synthase
   5-O-(1-carboxyvinyl)-3-phosphoshikimic acid -> chorismate + phosphate  (cytoplasm)
   Genes: ARO2

13. anthranilate synthase
   chorismate + L-glutamine -> anthranilate + H+ + L-glutamate + pyruvate  (cytoplasm)
   Genes: TRP2 and TRP3

14. anthranilate phosphoribosyltransferase
   anthranilate + PRPP -> diphosphate + N-(5-phospho-beta-D-ribosyl)anthranilate  (cytoplasm)
   Genes: TRP4

15. phosphoribosylanthranilate isomerase
   N-(5-phospho-beta-D-ribosyl)anthranilate -> 1-(2-carboxyphenylamino)-1-deoxy-D-ribulose 5-phosphate  (cytoplasm)
   Genes: TRP1

16. indole-3-glycerol-phosphate synthase
   1-(2-carboxyphenylamino)-1-deoxy-D-ribulose 5-phosphate + H+ -> 1-C-(indol-3-yl)glycerol 3-phosphate + CO2 + H2O  (cytoplasm)
   Genes: TRP3

17. tryptophan synthase (indoleglycerol phosphate)
   1-C-(indol-3-yl)glycerol 3-phosphate + L-serine -> glyceraldehyde 3-phosphate + H2O + L-tryptophan  (cytoplasm)
   Genes: TRP5

18. tryptophan transaminase
   2-oxoglutarate + L-tryptophan -> indole-3-pyruvate + L-glutamate  (cytoplasm)
   Genes: ARO8

19. chorismate mutase
   chorismate -> prephenate  (cytoplasm)
   Genes: ARO7

20. prephenate dehydratase
   H+ + prephenate -> CO2 + H2O + keto-phenylpyruvate  (cytoplasm)
   Genes: PHA2
   Note: MetaNetX ID curated (PR #220)